One subsystem of Generated by homology with MetaCyc database (JunGeng/Microbiota-D3), a genome-scale metabolic model of Veillonella parvula DSM 2008: 9 reactions and 10 genes.

reaction | equation | compartment | EC | gene rule | PMID
glyceraldehyde-3-phosphate dehydrogenase;NAD-dependent glyceraldehyde-3-phosphate dehydrogenase;NAD+-dependent glyceraldehyde-3-phosphate dehydrogenase;glyceraldehyde 3-phosphate dehydrogenase | D-glyceraldehyde 3-phosphate + NAD+ + phosphate <=> 3-phospho-D-glyceroyl-phosphate + NADH + H+ | system | 1.2.1.12 | gap | -
phosphoglycerate kinase;3-phosphoglycerate kinase | ATP + 3-phospho-D-glycerate <=> ADP + 3-phospho-D-glyceroyl-phosphate | system | 2.7.2.3 | CKV63_RS05550 | -
fructose-1,6-bisphosphatase;fructose 1,6-bisphosphatase;fructose-1,6-biphosphate phosphatase | beta-D-fructose 1,6-bisphosphate + H2O => beta-D-fructofuranose 6-phosphate + phosphate | system | 3.1.3.11 | glpX | -
phosphohexose isomerase;phosphoglucose isomerase;glucose-6-phosphate isomerase;Glucose-6-phosphate isomerase;glucose 6-phosphate isomerase | D-glucose-6-phosphate <=> beta-D-fructofuranose 6-phosphate | system | 5.3.1.9 | CKV63_RS03350 | -
2,3-bisphosphoglycerate-independent phosphoglycerate mutase;2,3-bisphosphoglycerate-dependent phosphoglycerate mutase;cofactor-independent phosphoglycerate mutase | 2-phospho-D-glycerate <=> 3-phospho-D-glycerate | system | 5.4.2.12 | cobC or gpmI | -
enolase;phosphoglycerate enolase;phosphopyruvate hydratase | 2-phospho-D-glycerate <=> phosphoenolpyruvate + H2O | system | 4.2.1.11 | eno | -
phosphoenolpyruvate synthetase;pyruvate, water dikinase | ATP + pyruvate + H2O <=> AMP + phosphoenolpyruvate + 2 H+ + phosphate | system | 2.7.9.2 | ppsA | -
triose phosphate isomerase;D-glyceraldehyde-3-phosphate aldose-ketose-isomerase;triosephosphate isomerase;triose-phosphate isomerase | D-glyceraldehyde 3-phosphate <=> glycerone phosphate | system | 5.3.1.1 | tpiA or CKV63_RS05550 | -
malate dehydrogenase (oxaloacetate-decarboxylating) (NADP+) | (S)-malate + NADP+ => CO2 + NADPH + pyruvate | system | 1.1.1.40 | CKV63_RS02210 | -

Genes: gap, glpX, cobC, gpmI, eno, tpiA, CKV63_RS05550, CKV63_RS03350, ppsA, CKV63_RS02210

Subsystem: gluconeogenesis I